Miscellaneous in Salmonella enterica subsp enterica serovar Newport str CVM 37978
Subsystem of AGORA2 Salmonella enterica subsp enterica serovar Newport str CVM 37978, a genome-scale metabolic model of Salmonella enterica subsp enterica serovar Newport str CVM 37978, version 2.01. It holds 17 reactions and 28 genes.

- ADP + beta-L-Aldose 1-phosphate <-> ADP-aldose + hydrogenphosphate in the cytosol. ADP:alpha-D-aldose-1-phosphate adenylyltransferase, encoded by WP_001092268.1.
- Amide + Water <-> R total + Ammonium in the cytosol. Amide hydrolase, encoded by SEEN978_RS33395 or WP_000800208.1.
- 2,3-bisphosphonato-D-glycerate(5-) + ATP + proton <-> ADP + Cyclic 2,3-bisphospho-D-glycerate + hydrogenphosphate in the cytosol. cyclic 2,3-diphosphoglycerate synthase, encoded by SEEN978_RS24700 or WP_001219244.1.
- L-arginine + Glyceraldehyde 3-phosphate <-> proton + L-N2-(2-Carboxyethyl)arginine + hydrogenphosphate in the cytosol. D-Glyceraldehyde 3-phosphate phosphatase, encoded by SEEN978_RS42860 or WP_000357288.1.
- Carbon dioxide + Water <-> proton + Bicarbonate in the cytosol. Carboxylic Acid Dissociation (EC 4.2.1.1), encoded by SEEN978_RS32320 or WP_000651591.1.
- Peptidylproline-(Omega=0) <-> Peptidylproline-(Omega=180) in the cytosol. Peptidylproline Cis-Trans-Isomerase (EC 5.2.1.8), encoded by WP_000861341.1 or WP_000969434.1.
- N-Substituted-Aminoacyl-tRNA + Water -> N-Substituted-Amino-Acid + tRNA in the cytosol. Aminoacyl-tRNA Aminoacylhydrolase (EC 3.1.1.29), encoded by SEEN978_RS43550.
- Peptide-2-[3-Carboxy-3-(Methylammonio)Propyl]-L-Histidine + S-Adenosyl-L-homocysteine + proton <-> Peptide-2-(3-Carboxy-3-Aminopropyl)-L-Histidine + S-Adenosyl-L-methionine in the cytosol. S-Adenosyl-L-Methionine:2- (3-Carboxy-3-Aminopropyl)-L-Histidine Methyltransferase (EC 2.1.1.98), encoded by WP_000068733.1.
- 2-Oxocarboxylate + proton <-> Aldehyde + Carbon dioxide in the cytosol. 2-Oxo-acid carboxy-lyase, encoded by SEEN978_RS45895.
- Primary alcohol + Nicotinamide adenine dinucleotide <-> Aldehyde + proton + Nicotinamide adenine dinucleotide - reduced in the cytosol. primary_alcohol:NAD+ oxidoreductase, encoded by SEEN978_RS40870 or WP_000152553.1 or WP_000864924.1 or SEEN978_RS29560 or SEEN978_RS41755.
- 2-Hydroxymethylnaphthalene + Nicotinamide adenine dinucleotide <-> 2-Naphthaldehyde + proton + Nicotinamide adenine dinucleotide - reduced in the cytosol. alcohol:NAD+ oxidoreductase, encoded by SEEN978_RS40870 or SEEN978_RS41755 or WP_000152553.1 or WP_000864924.1 or SEEN978_RS29560.
- 1-Hydroxymethylnaphthalene + Nicotinamide adenine dinucleotide <-> 1-Naphthaldehyde + proton + Nicotinamide adenine dinucleotide - reduced in the cytosol. alcohol:NAD+ oxidoreductase, encoded by SEEN978_RS40870 or WP_000864924.1 or WP_000152553.1 or SEEN978_RS29560 or SEEN978_RS41755.
- Water + Phosphate monoester <-> proton + alcohol + hydrogenphosphate in the cytosol. Orthophosphoric-monoester phosphohydrolase (alkaline optimum), encoded by WP_000217910.1 or WP_031606651.1 or WP_000985570.1.
- Nicotinamide adenine dinucleotide + Peptide diphthamide <-> proton + Nicotinamide + Peptide N-(ADP-D-ribosyl)diphthamide in the cytosol. NAD+:peptide-diphthamide N-(ADP-D-ribosyl)transferase, encoded by WP_000477838.1 or SEEN978_RS34675.
- [Acetyl-CoA carboxylase] phosphate + Water <-> [Acetyl-CoA carboxylase] + proton + hydrogenphosphate in the cytosol. [Acetyl-CoA carboxylase] phosphate phosphohydrolase, encoded by WP_000482224.1.
- Hydrogen peroxide + methanol -> formaldehyde + 2 Water in the cytosol. Peroxidase (Multiple Substrates) (EC 1.11.1.21, 1.11.1.6, 1.11.1.7), encoded by (SEEN978_RS33330 or SEEN978_RS43845) or (WP_000244731.1 or SEEN978_RS33330).
- Secondary alcohol + Nicotinamide adenine dinucleotide <-> proton + Ketone + Nicotinamide adenine dinucleotide - reduced in the cytosol. Secondary_alcohol:NAD+ oxidoreductase, encoded by SEEN978_RS40870 or SEEN978_RS41755 or WP_000864924.1 or WP_000152553.1 or SEEN978_RS29560.